Pantothenate and CoA biosynthesis in Corynebacterium halotolerans YIM 70093 = DSM 44683
Subsystem of Path2Models BMID000000142765, a genome-scale metabolic model of Corynebacterium halotolerans YIM 70093 = DSM 44683. It holds 17 reactions and 15 genes.
The model assigns no subsystems; reactions are grouped by the KEGG pathway of their KEGG reaction, so a group may be only a fragment of its pathway. Arrows are two-way because the pipeline did not curate directions.

reaction | equation | compartment | EC | gene rule | PMID
MNXR392_i: pyruvate:pyruvate acetaldehydetransferase (decarboxylating) | H(+) + 2 pyruvate <-> CO(2) + 2-acetyllactate | intracellular | 2.2.1.6, 4.1.3.18 | A605_06465 or A605_06470 | -
MNXR3145_i: 2,3-Dihydroxy-3-methylbutanoate:NADP+ oxidoreductase (isomerizing) | H(+) + 2-acetyllactate + NADPH <-> NADP(+) + 2,3-dihydroxy-3-methylbutanoate | intracellular | 1.1.1.86 | A605_06475 | -
MNXR1535_i: 2,3-Dihydroxy-3-methylbutanoate hydro-lyase | 2,3-dihydroxy-3-methylbutanoate <-> H2O + 3-methyl-2-oxobutanoate | intracellular | 4.2.1.9 | A605_06450 or A605_11735 | -
MNXR32586_i: L-Valine:2-oxoglutarate aminotransferase | 3-methyl-2-oxobutanoate + L-glutamate <-> L-valine zwitterion + 2-oxoglutarate | intracellular | 2.6.1.42, 2.6.1.6 | A605_09655 or A605_12840 or A605_13830 | -
MNXR1788_i: (R)-Pantoate:NADP+ 2-oxidoreductase | H(+) + NADPH + 2-dehydropantoate <-> NADP(+) + (R)-pantoate | intracellular | 1.1.1.169 | A605_05410 | -
MNXR4088_i: (R)-Pantoate:beta-alanine ligase (AMP-forming) | H(+) + diphosphate(3-) + AMP + (R)-pantothenate <-> beta-alanine zwitterion + ATP + (R)-pantoate | intracellular | 6.3.2.1 | A605_12230 | -
MNXR6078_i: Pantothenate amidohydrolase | H2O + (R)-pantothenate <-> beta-alanine zwitterion + (R)-pantoate | intracellular | 3.5.1.22 | A605_12230 | -
MNXR4382_i: N-[(R)-4'-Phosphopantothenoyl]-L-cysteine carboxy-lyase | H(+) + N-[(R)-4-phosphonatopantothenoyl]-L-cysteinate <-> CO(2) + D-pantetheine 4'-phosphate | intracellular | 4.1.1.36 | A605_07790 | -
MNXR5843_i: ATP:pantothenate 4'-phosphotransferase | H(+) + D-pantetheine 4'-phosphate + ADP <-> pantetheine + ATP | intracellular | 2.7.1.33, 2.7.1.34 | A605_04950 | -
MNXR4514_i: ATP:pantetheine-4'-phosphate adenylyltransferase | H(+) + ATP + D-pantetheine 4'-phosphate <-> diphosphate(3-) + 3'-dephospho-CoA(2-) | intracellular | 2.7.7.3 | A605_06675 | -
MNXR1772_i: ATP:dephospho-CoA 3'-phosphotransferase | H(+) + CoA + ADP <-> ATP + 3'-dephospho-CoA(2-) | intracellular | 2.7.1.24 | A605_06750 | -
MNXR1773_i: Dephospho-CoA nucleotidohydrolase | H2O + 3'-dephospho-CoA(2-) <-> 2 H(+) + AMP + D-pantetheine 4'-phosphate | intracellular | 3.6.1.9 | A605_06675 | -
MNXR4401_i: (R)-4'-Phosphopantothenate:L-cysteine ligase | H(+) + diphosphate(3-) + AMP + N-[(R)-4-phosphonatopantothenoyl]-L-cysteinate <-> ATP + (R)-4'-phosphopantothenate + L-cysteine zwitterion | intracellular | 6.3.2.5 | A605_07790 | -
MNXR4400_i: (R)-4'-Phosphopantothenate:L-cysteine ligase | (R)-4'-phosphopantothenate + L-cysteine zwitterion + CTP(3-) <-> H(+) + diphosphate(3-) + CMP + N-[(R)-4-phosphonatopantothenoyl]-L-cysteinate | intracellular | 6.3.2.5 | A605_07790 | -
MNXR15661_i: ATP:pantothenate 4'-phosphotransferase | H(+) + N-[(R)-4-phosphonatopantothenoyl]-L-cysteinate + ADP <-> ATP + N-[(R)-pantothenoyl]-L-cysteinate | intracellular | 2.7.1.33 | A605_04950 | -
MNXR4362_i: ATP:pantothenate 4'-phosphotransferase | H(+) + (R)-4'-phosphopantothenate + ADP <-> ATP + (R)-pantothenate | intracellular | 2.7.1.33 | A605_04950 | -
MNXR35618_i: CoA:apo-[acyl-carrier-protein] pantetheinephosphotransferase | CoA + apo-[acyl-carrier protein] <-> adenosine 3',5'-bisphosphate + holo-[acyl-carrier protein] | intracellular | 2.7.8.-, 2.7.8.7 | A605_11515 | -

Genes: A605_09655, A605_12840, A605_13830, A605_06450, A605_11735, A605_06465, A605_06470, A605_12230, A605_06750, A605_11515, A605_04950, A605_07790, A605_05410, A605_06475, A605_06675